blankName (saracardoso/Metabolic_Models): Beta oxidation of unsaturated fatty acids (n-9) (mitochondrial)
Organism: Homo sapiens
21 reactions and 14 genes.

1. MAR03218, EC 1.3.8.7, 1.3.8.8, 1.3.8.9, 1.3.99.-
   (13Z)-docosenoyl-CoA + FAD => FADH2 + trans,cis-2,13-docosadienoyl-CoA  (mitochondria)
   Genes: ACADVL or ACADL or ACADM or ACAD9

2. MAR03219, EC 4.2.1.17
   H2O + trans,cis-2,13-docosadienoyl-CoA => 3(S)-hydroxy-13-cis-docosenoyl-CoA  (mitochondria)
   Genes: HADHA and EHHADH and ECHS1

3. MAR03220, EC 1.1.1.35, 1.1.1.211
   3(S)-hydroxy-13-cis-docosenoyl-CoA + NAD+ => 3-oxo-13cis-docosenoyl-CoA + H+ + NADH  (mitochondria)
   Genes: HSD17B10 and HADHA and HADH

4. MAR03221, EC 2.3.1.16, 1.1.1.211
   3-oxo-13cis-docosenoyl-CoA + CoA => (11Z)-eicosenoyl-CoA + acetyl-CoA  (mitochondria)
   Genes: HADHA and HADHB and ACAA2

5. MAR03222, EC 1.3.8.7, 1.3.8.8, 1.3.8.9, 1.3.99.-
   (11Z)-eicosenoyl-CoA + FAD => FADH2 + trans,cis-2,11-eicosadienoyl-CoA  (mitochondria)
   Genes: ACADVL or ACADL or ACADM or ACAD9

6. MAR03223, EC 4.2.1.17
   H2O + trans,cis-2,11-eicosadienoyl-CoA => 3(S)-hydroxy-11-cis-eicosenoyl-CoA  (mitochondria)
   Genes: HADHA and EHHADH and ECHS1

7. MAR03224, EC 1.1.1.35, 1.1.1.211
   3(S)-hydroxy-11-cis-eicosenoyl-CoA + NAD+ => 3-oxo-11-cis-eicosenoyl-CoA + H+ + NADH  (mitochondria)
   Genes: HSD17B10 and HADHA and HADH

8. MAR03225, EC 2.3.1.16, 1.1.1.211
   3-oxo-11-cis-eicosenoyl-CoA + CoA => acetyl-CoA + oleoyl-CoA  (mitochondria)
   Genes: HADHA and HADHB and ACAA2

9. MAR03226, EC 1.3.8.7, 1.3.8.8, 1.3.8.9, 1.3.99.-
   FAD + oleoyl-CoA => FADH2 + trans,cis-octadeca-2,9-dienoyl-CoA  (mitochondria)
   Genes: ACADVL or ACADL or ACADM or ACAD9

10. MAR03227, EC 4.2.1.17
   H2O + trans,cis-octadeca-2,9-dienoyl-CoA => (S)-3-hydroxyoleyleoyl-CoA  (mitochondria)
   Genes: HADHA and EHHADH and ECHS1

11. MAR03228, EC 1.1.1.35, 1.1.1.211
   (S)-3-hydroxyoleyleoyl-CoA + NAD+ => 3-oxooleoyl-CoA + H+ + NADH  (mitochondria)
   Genes: HSD17B10 and HADHA and HADH

12. MAR03229, EC 2.3.1.16, 1.1.1.211
   3-oxooleoyl-CoA + CoA => 7-hexadecenoyl-CoA + acetyl-CoA  (mitochondria)
   Genes: HADHA and HADHB and ACAA2

13. MAR03230, EC 1.3.8.7, 1.3.8.8, 1.3.8.9, 1.3.99.-
   7-hexadecenoyl-CoA + FAD => FADH2 + trans,cis-hexadeca-2,7-dienoyl-CoA  (mitochondria)
   Genes: ACADVL or ACADL or ACADM or ACAD9
   Evidence: PMID 1047780, 8973539, 11135616

14. MAR03231, EC 4.2.1.17
   H2O + trans,cis-hexadeca-2,7-dienoyl-CoA => (S)-3-hydroxy-7-hexadecenoyl-CoA  (mitochondria)
   Genes: HADHA and EHHADH and ECHS1
   Evidence: PMID 9920399, 10407780, 9568246, 7923814

15. MAR03232, EC 1.1.1.35, 1.1.1.211
   (S)-3-hydroxy-7-hexadecenoyl-CoA + NAD+ => 3-oxo-7-hexadecenoyl-CoA + H+ + NADH  (mitochondria)
   Genes: HSD17B10 and HADHA and HADH
   Evidence: PMID 7923814, 8319713, 11427448, 9920399

16. MAR03233, EC 2.3.1.16, 1.1.1.211
   3-oxo-7-hexadecenoyl-CoA + CoA => 5-tetradecenoyl-CoA + acetyl-CoA  (mitochondria)
   Genes: HADHA and HADHB and ACAA2
   Evidence: PMID 7923814, 9920399, 9568246

17. MAR03234, EC 1.3.8.7, 1.3.8.8, 1.3.8.9, 1.3.99.-
   5-tetradecenoyl-CoA + FAD => FADH2 + trans,cis-myristo-2,5-dienoyl-CoA  (mitochondria)
   Genes: ACADVL or ACADL or ACADM or ACAD9
   Evidence: PMID 1047780, 8973539, 11135616

18. MAR03235, EC 4.2.1.17
   H2O + trans,cis-myristo-2,5-dienoyl-CoA => cis-(3S)-hydroxytetradec-5-enoyl-CoA  (mitochondria)
   Genes: HADHA and EHHADH and ECHS1
   Evidence: PMID 9568246, 7923814, 9920399, 10407780

19. MAR03236, EC 1.1.1.35, 1.1.1.211
   cis-(3S)-hydroxytetradec-5-enoyl-CoA + NAD+ => 3-oxomyrist-5-enoyl-CoA + H+ + NADH  (mitochondria)
   Genes: HSD17B10 and HADHA and HADH
   Evidence: PMID 8319713, 11427448, 9920399, 7923814

20. MAR03237, EC 2.3.1.16, 1.1.1.211
   3-oxomyrist-5-enoyl-CoA + CoA => (3Z)-dodecenoyl-CoA + acetyl-CoA  (mitochondria)
   Genes: HADHA and HADHB and ACAA2
   Evidence: PMID 9920399, 9568246, 7923814

21. MAR03239, EC 5.3.3.8, 5.3.3.-
   (2E)-dodecenoyl-CoA <=> (3Z)-dodecenoyl-CoA  (mitochondria)
   Genes: ECH1 or ECI1 or ECI2
   Evidence: PMID 8486162

Genes: ACADVL, ACADL, ACADM, ACAD9, HADHA, EHHADH, ECHS1, HSD17B10, HADH, HADHB, ACAA2, ECH1, ECI1, ECI2